Glycine, serine, alanine, and threonine metabolism in Bacillus atrophaeus DJHJ8
Subsystem of AGORA2 Bacillus atrophaeus DJHJ8, a genome-scale metabolic model of Bacillus atrophaeus DJHJ8, version 2.01. It holds 23 reactions and 26 genes.

1. aspartate kinase, irreversible
   L-aspartate + ATP → 4-Phospho-L-aspartate + ADP  (cytosol)
   Genes: Bacillus_atrophaeus_DJHJ8__.RAST.CDS.3634 or Bacillus_atrophaeus_DJHJ8__.RAST.CDS.267 or Bacillus_atrophaeus_DJHJ8__.RAST.CDS.1235

2. aspartate-semialdehyde dehydrogenase, EC 1.2.1.11
   L-Aspartate 4-semialdehyde + NADP+ + phosphate ⇌ 4-Phospho-L-aspartate + H+ + NADPH  (cytosol)
   Genes: Bacillus_atrophaeus_DJHJ8__.RAST.CDS.1234

3. betaine-aldehyde dehydrogenase, EC 1.2.1.8
   betaine aldehyde + H2O + NAD+ → glycine betaine + 2 H+ + NADH  (cytosol)
   Genes: Bacillus_atrophaeus_DJHJ8__.RAST.CDS.1585

4. betaine-aldehyde dehydrogenase, EC 1.2.1.8
   betaine aldehyde + H2O + NADP+ → glycine betaine + 2 H+ + NADPH  (cytosol)
   Genes: Bacillus_atrophaeus_DJHJ8__.RAST.CDS.1585

5. homoserine dehydrogenase (NADH), EC 1.1.1.3
   L-homoserine + NAD+ ⇌ L-Aspartate 4-semialdehyde + H+ + NADH  (cytosol)
   Genes: Bacillus_atrophaeus_DJHJ8__.RAST.CDS.1721

6. homoserine dehydrogenase (NADPH), EC 1.1.1.3
   L-homoserine + NADP+ ⇌ L-Aspartate 4-semialdehyde + H+ + NADPH  (cytosol)
   Genes: Bacillus_atrophaeus_DJHJ8__.RAST.CDS.1721

7. homoserine kinase, EC 2.7.1.39
   ATP + L-homoserine → ADP + H+ + O-phosphonato-L-homoserine(2-)  (cytosol)
   Genes: Bacillus_atrophaeus_DJHJ8__.RAST.CDS.1719 or Bacillus_atrophaeus_DJHJ8__.RAST.CDS.4075

8. Threonine Synthase, EC 4.2.3.1
   H2O + O-phosphonato-L-homoserine(2-) → phosphate + L-threonine  (cytosol)
   Genes: Bacillus_atrophaeus_DJHJ8__.RAST.CDS.1720

9. L-threonine dehydrogenase, EC 1.1.1.103
   NAD+ + L-threonine → L-2-amino-3-oxobutanoic acid + H+ + NADH  (cytosol)
   Genes: Bacillus_atrophaeus_DJHJ8__.RAST.CDS.1260

10. glycine C-acetyltransferase, EC 2.3.1.29
   Acetyl-CoA + Glycine ⇌ L-2-amino-3-oxobutanoic acid + CoA  (cytosol)
   Genes: Bacillus_atrophaeus_DJHJ8__.RAST.CDS.1261

11. L-Threonine Deaminase, EC 4.3.1.19
   L-threonine → 2-Oxobutanoate + Ammonium  (cytosol)
   Genes: Bacillus_atrophaeus_DJHJ8__.RAST.CDS.2826

12. 3-Phospho-D-glycerateNAD+ 2-oxidoreductase, EC 1.1.1.95
   3-Phospho-D-glycerate + NAD+ ⇌ 3-phosphonatooxypyruvate(3-) + H+ + NADH  (cytosol)
   Genes: Bacillus_atrophaeus_DJHJ8__.RAST.CDS.2963

13. Phosphoserine Transaminase, EC 2.6.1.52
   3-phosphonatooxypyruvate(3-) + L-glutamate → 2-Oxoglutarate + O-Phospho-L-serine  (cytosol)
   Genes: Bacillus_atrophaeus_DJHJ8__.RAST.CDS.447

14. Phosphoserine Phosphatase (L-Serine), EC 3.1.3.3
   H2O + O-Phospho-L-serine → phosphate + L-serine  (cytosol)
   Genes: Bacillus_atrophaeus_DJHJ8__.RAST.CDS.3741

15. glycine hydroxymethyltransferase
   L-serine + 5,6,7,8-Tetrahydrofolate → Glycine + H2O + 5,10-Methylenetetrahydrofolate  (cytosol)
   Genes: Bacillus_atrophaeus_DJHJ8__.RAST.CDS.2231

16. glycine-cleavage complex, EC 1.4.4.2
   Glycine + H+ + Lipoylprotein → S-Aminomethyldihydrolipoylprotein + CO2  (cytosol)
   Genes: Bacillus_atrophaeus_DJHJ8__.RAST.CDS.3126 or Bacillus_atrophaeus_DJHJ8__.RAST.CDS.3127

17. glycine cleavage complex, EC 2.1.2.10
   S-Aminomethyldihydrolipoylprotein + 5,6,7,8-Tetrahydrofolate → Dihydrolipolprotein + 5,10-Methylenetetrahydrofolate + Ammonium  (cytosol)
   Genes: (Bacillus_atrophaeus_DJHJ8__.RAST.CDS.1360 or Bacillus_atrophaeus_DJHJ8__.RAST.CDS.1791) and Bacillus_atrophaeus_DJHJ8__.RAST.CDS.3128

18. glycine-cleavage complex, EC 1.8.1.4
   Dihydrolipolprotein + NAD+ → H+ + Lipoylprotein + NADH  (cytosol)
   Genes: ((Bacillus_atrophaeus_DJHJ8__.RAST.CDS.1360 or Bacillus_atrophaeus_DJHJ8__.RAST.CDS.1791) and unknown gene) or ((Bacillus_atrophaeus_DJHJ8__.RAST.CDS.1791 or Bacillus_atrophaeus_DJHJ8__.RAST.CDS.1360) and Bacillus_atrophaeus_DJHJ8__.RAST.CDS.3127 and Bacillus_atrophaeus_DJHJ8__.RAST.CDS.3126)

19. serine-pyruvate aminotransferase, EC 2.6.1.51
   Pyruvate + L-serine ⇌ L-alanine + 3-hydroxypyruvate  (cytosol)
   Genes: Bacillus_atrophaeus_DJHJ8__.RAST.CDS.1762 and Bacillus_atrophaeus_DJHJ8__.RAST.CDS.1762

20. glycerate dehydrogenase, EC 1.1.1.29
   H+ + 3-hydroxypyruvate + NADH ⇌ D-glycerate + NAD+  (cytosol)
   Genes: Bacillus_atrophaeus_DJHJ8__.RAST.CDS.1569 or Bacillus_atrophaeus_DJHJ8__.RAST.CDS.1982

21. Glycerate dehydrogenase (NADP), EC 1.1.1.79, 1.1.1.81
   H+ + 3-hydroxypyruvate + NADPH ⇌ D-glycerate + NADP+  (cytosol)
   Genes: Bacillus_atrophaeus_DJHJ8__.RAST.CDS.1569 or Bacillus_atrophaeus_DJHJ8__.RAST.CDS.1982

22. phosphoserine phosphatase (d_Serine), EC 3.1.3.3
   H2O + D-O-Phosphoserine → phosphate + D-serine  (cytosol)
   Genes: Bacillus_atrophaeus_DJHJ8__.RAST.CDS.3741

23. d_Serine deaminase, EC 4.3.1.18
   D-serine → Ammonium + Pyruvate  (cytosol)
   Genes: Bacillus_atrophaeus_DJHJ8__.RAST.CDS.3043 or Bacillus_atrophaeus_DJHJ8__.RAST.CDS.3757

Genes: Bacillus_atrophaeus_DJHJ8__.RAST.CDS.1234, Bacillus_atrophaeus_DJHJ8__.RAST.CDS.3634, Bacillus_atrophaeus_DJHJ8__.RAST.CDS.267, Bacillus_atrophaeus_DJHJ8__.RAST.CDS.1235, Bacillus_atrophaeus_DJHJ8__.RAST.CDS.1585, Bacillus_atrophaeus_DJHJ8__.RAST.CDS.3126, Bacillus_atrophaeus_DJHJ8__.RAST.CDS.3127, Bacillus_atrophaeus_DJHJ8__.RAST.CDS.1360, Bacillus_atrophaeus_DJHJ8__.RAST.CDS.1791, Bacillus_atrophaeus_DJHJ8__.RAST.CDS.3128, Bacillus_atrophaeus_DJHJ8__.RAST.CDS.2231, Bacillus_atrophaeus_DJHJ8__.RAST.CDS.1261, Bacillus_atrophaeus_DJHJ8__.RAST.CDS.1569, Bacillus_atrophaeus_DJHJ8__.RAST.CDS.1982, Bacillus_atrophaeus_DJHJ8__.RAST.CDS.1721, Bacillus_atrophaeus_DJHJ8__.RAST.CDS.1719, Bacillus_atrophaeus_DJHJ8__.RAST.CDS.4075, Bacillus_atrophaeus_DJHJ8__.RAST.CDS.2963, Bacillus_atrophaeus_DJHJ8__.RAST.CDS.447, Bacillus_atrophaeus_DJHJ8__.RAST.CDS.3741, Bacillus_atrophaeus_DJHJ8__.RAST.CDS.3043, Bacillus_atrophaeus_DJHJ8__.RAST.CDS.3757, Bacillus_atrophaeus_DJHJ8__.RAST.CDS.1762, Bacillus_atrophaeus_DJHJ8__.RAST.CDS.1260, Bacillus_atrophaeus_DJHJ8__.RAST.CDS.2826, Bacillus_atrophaeus_DJHJ8__.RAST.CDS.1720